947 (emmaatlls/git_repository): Cofactor and Prosthetic Group Biosynthesis
Organism: an organism or community that the file does not name
10 reactions.
The model file names no subsystems; reactions are grouped by the subsystem or pathway that their identifiers have in BiGG, VMH, KEGG or MetaCyc, so a group may be only a fragment of its pathway.

1. Isopentenyl-diphosphate D-isomerase (IPDDI), EC 5.3.3.2
   Isopentenyl diphosphate <-> Dimethylallyl diphosphate  (cytosol)

2. Dimethylallyltranstransferase (DMATT), EC 2.5.1.1
   Dimethylallyl diphosphate + Isopentenyl diphosphate -> Geranyl diphosphate + Diphosphate  (cytosol)

3. Geranyltranstransferase (GRTT), EC 2.5.1.10
   Geranyl diphosphate + Isopentenyl diphosphate -> Farnesyl diphosphate + Diphosphate  (cytosol)

4. Octaprenyl pyrophosphate synthase (OCTDPS), EC 2.5.1.90
   Farnesyl diphosphate + 5 Isopentenyl diphosphate -> All-trans-Octaprenyl diphosphate + 5 Diphosphate  (cytosol)

5. NAD kinase (NADK), EC 2.7.1.23
   ATP + NAD+ -> ADP + H+ + NADP+  (cytosol)

6. Naphthoate synthase (NPHS), EC 4.1.3.36
   O-Succinylbenzoyl-CoA -> CoA + 1,4-Dihydroxy-2-naphthoate  (cytosol)

7. PDBL_3
   Dihydroxyacetone phosphate + L-Glutamine + D-Ribulose 5-phosphate -> L-Glutamate + 3 H2O + H+ + Phosphate + Pyridoxal 5'-phosphate  (cytosol)

8. Riboflavin kinase (RBFK), EC 2.7.1.26
   ATP + Riboflavin C17H20N4O6 -> ADP + FMN C17H19N4O9P + H+  (cytosol)

9. FMN adenylyltransferase (FMNAT), EC 2.7.7.2
   ATP + FMN C17H19N4O9P + H+ -> FAD + Diphosphate  (cytosol)

10. FMN reductase (FMNRx), EC 1.5.1.-, 1.5.1.36, 1.5.1.39, 1.5.1.41, 1.5.1.42
   FMN C17H19N4O9P + H+ + NADH -> Reduced FMN + NAD+  (cytosol)